AGORA2 Enterococcus faecium EnGen0312: Glycolysis/gluconeogenesis
Organism: Enterococcus faecium EnGen0312
31 reactions and 75 genes.

1. 6-phospho-beta-glucosidase, EC 3.2.1.86
   H2O + Salicin 6-phosphate => 2-(Hydroxymethyl)phenol + D-Glucose 6-phosphate  (cytosol)
   Genes: UKQ_RS09190 or WP_002293840.1 or UKQ_RS08140 or UKQ_RS05140 or WP_010782557.1 or WP_002305593.1 or UKQ_RS16625 or UKQ_RS05145 or UKQ_RS08270 or E6A31_RS02705 or UKQ_RS16610 or E6A31_RS02535 or WP_002296967.1 or WP_002294677.1
   MetaNetX MNXR68225

2. alpha-D-Glucose 6-phosphate ketol-isomerase, EC 5.3.1.9
   D-Glucose 6-phosphate <=> beta-D-glucose 6-phosphate  (cytosol)
   Genes: UKQ_RS14400 or E6A31_RS08105
   MetaNetX MNXR69084

3. beta-D-Glucose 6-phosphate ketol-isomerase, EC 5.3.1.9
   beta-D-glucose 6-phosphate <=> D-Fructose 6-phosphate  (cytosol)
   Genes: E6A31_RS08105 or UKQ_RS14400
   MetaNetX MNXR82946

4. Phosphofructokinase, EC 2.7.1.11
   ATP + D-Fructose 6-phosphate => ADP + D-Fructose 1,6-bisphosphate + H+  (cytosol)
   Genes: 1158652.3.1914_22.peg
   MetaNetX MNXR102507

5. Fructose-Bisphosphate Aldolase, EC 4.1.2.13
   D-Fructose 1,6-bisphosphate <=> Dihydroxyacetone phosphate + Glyceraldehyde 3-phosphate  (cytosol)
   Genes: 1158652.3.1022_5.peg or 1158652.3.2173_5.peg
   Rhea 14732; KEGG R01068; MetaNetX MNXR99459

6. Triose-Phosphate Isomerase, EC 5.3.1.1
   Dihydroxyacetone phosphate <=> Glyceraldehyde 3-phosphate  (cytosol)
   Genes: 1158652.3.1731_45.peg
   KEGG R01015; MetaNetX MNXR104918

7. Glyceraldehyde-3-Phosphate Dehydrogenase, EC 1.2.1.12, 1.2.1.59
   Glyceraldehyde 3-phosphate + NAD+ + phosphate <=> 3-Phospho-D-glyceroyl phosphate + H+ + NADH  (cytosol)
   Genes: 1158652.3.1293_11.peg or 1158652.3.1733_11.peg
   Rhea 10303; KEGG R01061; MetaNetX MNXR100040

8. Diphosphoglyceromutase, EC 5.4.2.4
   3-Phospho-D-glyceroyl phosphate <=> 2,3-bisphosphonato-D-glycerate(5-) + H+  (cytosol)
   Genes: UKQ_RS08640 or WP_002286827.1
   MetaNetX MNXR97765

9. Phosphoglycerate Kinase, EC 2.7.2.3
   3-Phospho-D-glycerate + ATP <=> 3-Phospho-D-glyceroyl phosphate + ADP  (cytosol)
   Genes: 1158652.3.1732_30.peg
   Rhea 14804; KEGG R01512; MetaNetX MNXR102538

10. Fructose-Bisphosphatase, EC 3.1.3.11
   D-Fructose 1,6-bisphosphate + H2O => D-Fructose 6-phosphate + phosphate  (cytosol)
   Genes: 1158652.3.1761_9.peg
   MetaNetX MNXR99465

11. Glucose-6-Phosphate Isomerase, EC 5.3.1.9
   D-Glucose 6-phosphate <=> D-Fructose 6-phosphate  (cytosol)
   Genes: 1158652.3.563_27.peg
   MetaNetX MNXR102535

12. phosphoglucomutase, EC 5.4.2.2
   beta D-Glucose 1-phosphate <=> beta-D-glucose 6-phosphate  (cytosol)
   Genes: (UKQ_RS06270 or UKQ_RS13095 or UKQ_RS16805 or pgmB or UKQ_RS04220 or UKQ_RS08065 or pgmB) or (pgmB or UKQ_RS16805 or UKQ_RS06270 or UKQ_RS13095 or UKQ_RS04220 or pgmB or UKQ_RS08065)
   MetaNetX MNXR6562

13. Phosphoglucomutase, EC 5.4.2.2, 5.4.2.5, 5.4.2.8
   D-Glucose 1-phosphate <=> D-Glucose 6-phosphate  (cytosol)
   Genes: (UKQ_RS05130 or WP_002313517.1) or (pgmB or UKQ_RS08065 or UKQ_RS04220 or pgmB or UKQ_RS16805 or UKQ_RS06270 or UKQ_RS13095)
   KEGG R08639; MetaNetX MNXR102548

14. Salicin 6 phosphate glucohydrolase, EC 3.2.1.86
   H2O + Salicin 6-phosphate => 2-(Hydroxymethyl)phenol + beta-D-glucose 6-phosphate  (cytosol)
   Genes: (UKQ_RS08270 or UKQ_RS05145 or WP_002294677.1 or WP_002296967.1 or E6A31_RS02535 or UKQ_RS16610 or E6A31_RS02705 or UKQ_RS05140 or UKQ_RS08140 or UKQ_RS09190 or WP_002293840.1 or UKQ_RS16625 or WP_002305593.1 or WP_010782557.1) or (WP_010782557.1 or UKQ_RS16625 or WP_002305593.1 or UKQ_RS09190 or WP_002293840.1 or UKQ_RS05140 or UKQ_RS08140 or E6A31_RS02535 or WP_002296967.1 or E6A31_RS02705 or UKQ_RS16610 or WP_002294677.1 or UKQ_RS05145 or UKQ_RS08270)
   MetaNetX MNXR54928

15. Arbutin 6-phosphate glucohydrolase, EC 3.2.1.86
   Arbutin 6-phosphate + H2O => D-Glucose 6-phosphate + Hydroquinone  (cytosol)
   Genes: WP_002305593.1 or UKQ_RS16625 or WP_010782557.1 or UKQ_RS08140 or UKQ_RS05140 or WP_002293840.1 or UKQ_RS09190 or WP_002294677.1 or UKQ_RS16610 or E6A31_RS02705 or E6A31_RS02535 or WP_002296967.1 or UKQ_RS08270 or UKQ_RS05145
   MetaNetX MNXR80352

16. Arbutin 6-phosphate glucohydrolase, EC 3.2.1.86
   Arbutin 6-phosphate + H2O => beta-D-glucose 6-phosphate + Hydroquinone  (cytosol)
   Genes: (WP_002294677.1 or WP_002296967.1 or E6A31_RS02535 or E6A31_RS02705 or UKQ_RS16610 or UKQ_RS08270 or UKQ_RS05145 or UKQ_RS16625 or WP_002305593.1 or WP_010782557.1 or UKQ_RS05140 or UKQ_RS08140 or WP_002293840.1 or UKQ_RS09190) or (UKQ_RS08270 or UKQ_RS05145 or WP_002294677.1 or UKQ_RS16610 or E6A31_RS02705 or E6A31_RS02535 or WP_002296967.1 or UKQ_RS08140 or UKQ_RS05140 or UKQ_RS09190 or WP_002293840.1 or WP_002305593.1 or UKQ_RS16625 or WP_010782557.1)
   MetaNetX MNXR79708

17. Acetyl Coenzyme A Synthetase, EC 6.2.1.1
   Acetate + ATP + CoA => Acetyl-CoA + AMP + Diphosphate  (cytosol)
   Rhea 23179; KEGG R00235; MetaNetX MNXR95413

18. pyruvate dehydrogenase (dihydrolipoamide) reversible, EC 2.3.1.12
   S-Acetyldihydrolipoamide + CoA <=> Acetyl-CoA + dihydrolipoamide  (cytosol)
   Genes: UKQ_RS18220
   MetaNetX MNXR55828

19. pyruvate dehydrogenase (dihydrolipoamide dehydrogenase), EC 1.8.1.4
   dihydrolipoamide + NAD+ => H+ + lipoamide + NADH  (cytosol)
   Genes: UKQ_RS18215 or UKQ_RS08625
   MetaNetX MNXR55548

20. alpha-D-Hexose 1-phosphate 1,6-phosphomutase
   alpha-D-Hexose 1-phosphate <=> alpha-D-Hexose 6-phosphate  (cytosol)
   Genes: pgmB or UKQ_RS16805 or UKQ_RS06270 or UKQ_RS13095 or UKQ_RS04220 or pgmB or UKQ_RS08065

21. alcohol dehydrogenase (ethanol), EC 1.1.1.1, 1.1.1.71
   Ethanol + NAD+ <=> Acetaldehyde + H+ + NADH  (cytosol)
   Genes: (WP_002303106.1 or UKQ_RS09215 or WP_002287572.1 or E6A31_RS00955 or E6A31_RS07065 or UKQ_RS15855 or E6A31_RS13330 or E6A31_RS02965) or (E6A31_RS13330 or E6A31_RS02965 or WP_002303106.1 or UKQ_RS09215 or WP_002287572.1 or E6A31_RS00955 or E6A31_RS07065 or UKQ_RS15855)
   Rhea 25293; KEGG R00754; MetaNetX MNXR95725

22. 6-phospho-beta-glucosidase, EC 3.2.1.86
   6-Phospho-beta-D-glucosyl-(1,4)-D-glucose + H2O => D-Glucose 6-phosphate + D-glucose  (cytosol)
   Genes: (UKQ_RS08270 or UKQ_RS05145 or WP_002294677.1 or WP_002296967.1 or E6A31_RS02535 or E6A31_RS02705 or UKQ_RS16610 or UKQ_RS05140 or UKQ_RS08140 or WP_002293840.1 or UKQ_RS09190 or UKQ_RS16625 or WP_002305593.1 or WP_010782557.1) or (UKQ_RS09190 or WP_002293840.1 or UKQ_RS05140 or UKQ_RS08140 or WP_010782557.1 or UKQ_RS16625 or WP_002305593.1 or UKQ_RS05145 or UKQ_RS08270 or WP_002296967.1 or E6A31_RS02535 or UKQ_RS16610 or E6A31_RS02705 or WP_002294677.1)
   MetaNetX MNXR93692

23. aldose 1-epimerase (glucose), reversible, EC 5.1.3.3
   beta D-glucose <=> D-glucose  (cytosol)
   Genes: UKQ_RS08730 or E6A31_RS05295 or UKQ_RS16800
   MetaNetX MNXR93728

24. Hexokinase (D-Glucose:ATP), EC 2.7.1.1, 2.7.1.2
   ATP + D-glucose => ADP + D-Glucose 6-phosphate + H+  (cytosol)
   Genes: UKQ_RS14555 or WP_002288462.1
   Rhea 17828; KEGG R00299; MetaNetX MNXR100612

25. Enolase, EC 4.2.1.11
   D-Glycerate 2-phosphate <=> H2O + Phosphoenolpyruvate  (cytosol)
   Genes: 1158652.3.1730_3.peg
   Rhea 10167; KEGG R00658; MetaNetX MNXR97932

26. Pyruvate Kinase, EC 2.7.1.40
   ADP + H+ + Phosphoenolpyruvate => ATP + Pyruvate  (cytosol)
   Genes: 1158652.3.1913_36.peg
   Rhea 18160; KEGG R00200; MetaNetX MNXR103371

27. L-Lactate Dehydrogenase, EC 1.1.1.27
   L-lactate + NAD+ <=> H+ + NADH + Pyruvate  (cytosol)
   Genes: (E6A31_RS06465 or UKQ_RS14020 or UKQ_RS17490 or E6A31_RS12500) or (E6A31_RS12500 or UKQ_RS14020 or E6A31_RS06465 or UKQ_RS17490)
   Rhea 23447; KEGG R00703; MetaNetX MNXR101040

28. fructose-1-phosphate kinase, EC 2.7.1.56
   ATP + D-Fructose 1-phosphate => ADP + D-Fructose 1,6-bisphosphate + H+  (cytosol)
   Genes: ((UKQ_RS16205 or UKQ_RS11210 or WP_002290553.1) and (pfkB or UKQ_RS15015 or UKQ_RS16205 or WP_002331209.1)) or (UKQ_RS08735 or E6A31_RS02120)
   MetaNetX MNXR2301

29. ATPD-glucose 6-phosphotransferase, EC 2.7.1.1
   ATP + beta D-glucose => ADP + beta-D-glucose 6-phosphate + H+  (cytosol)
   Genes: UKQ_RS14555 or WP_002288462.1
   MetaNetX MNXR5673

30. Phosphofructokinase, EC 2.7.1.11
   ATP + D-Tagatose 6-phosphate => ADP + H+ + D-Tagatose 1,6-biphosphate  (cytosol)
   Genes: ((UKQ_RS15015 or WP_002331209.1 or UKQ_RS16205 or pfkB) and (UKQ_RS16205 or UKQ_RS11210 or WP_002290553.1)) or (pfkA or UKQ_RS06430) or (E6A31_RS02690 or UKQ_RS17035 or UKQ_RS15925 or UKQ_RS08115) or ispE or (UKQ_RS08735 or E6A31_RS02120)
   MetaNetX MNXR4173

31. Phosphoglycerate Mutase, EC 5.4.2.1, 5.4.2.11, 5.4.2.12
   D-Glycerate 2-phosphate <=> 3-Phospho-D-glycerate  (cytosol)
   Genes: 1158652.3.2240_33.peg or 1158652.3.67_33.peg or 1158652.3.721_33.peg
   Rhea 15904; KEGG R01518; MetaNetX MNXR102547

Genes: UKQ_RS09190, WP_002293840.1, UKQ_RS08140, UKQ_RS05140, WP_010782557.1, WP_002305593.1, UKQ_RS16625, UKQ_RS05145, UKQ_RS08270, E6A31_RS02705, UKQ_RS16610, E6A31_RS02535, WP_002296967.1, WP_002294677.1, pgmB, UKQ_RS16805, UKQ_RS06270, UKQ_RS13095, UKQ_RS04220, UKQ_RS08065, WP_002303106.1, UKQ_RS09215, WP_002287572.1, E6A31_RS00955, E6A31_RS07065, UKQ_RS15855, E6A31_RS13330, E6A31_RS02965, UKQ_RS08640, WP_002286827.1, 1158652.3.1730_3.peg, 1158652.3.1022_5.peg, 1158652.3.2173_5.peg, 1158652.3.1761_9.peg, UKQ_RS16205, UKQ_RS11210, WP_002290553.1, pfkB, UKQ_RS15015, WP_002331209.1, UKQ_RS08735, E6A31_RS02120, UKQ_RS14400, E6A31_RS08105, UKQ_RS08730, E6A31_RS05295, UKQ_RS16800, 1158652.3.1293_11.peg, 1158652.3.1733_11.peg, UKQ_RS14555, WP_002288462.1, E6A31_RS06465, UKQ_RS14020, UKQ_RS17490, E6A31_RS12500, UKQ_RS18220, UKQ_RS18215, UKQ_RS08625, 1158652.3.1914_22.peg, pfkA, UKQ_RS06430, E6A31_RS02690, UKQ_RS17035, UKQ_RS15925, UKQ_RS08115, ispE, 1158652.3.563_27.peg, 1158652.3.1732_30.peg, 1158652.3.2240_33.peg, 1158652.3.67_33.peg, 1158652.3.721_33.peg, UKQ_RS05130, WP_002313517.1, 1158652.3.1913_36.peg, 1158652.3.1731_45.peg